446.995 (emmamglass/PATHGENN): Synthesis and degradation of ketone bodies
Organism: Legionella pneumophila
3 reactions and 3 genes.
The model file names no subsystems; reactions are grouped by the subsystem or pathway that their identifiers have in BiGG, VMH, KEGG or MetaCyc, so a group may be only a fragment of its pathway.
Gene identifiers with a prefix, such as lpn:lpg1830, appear to be sequence matches in KEGG and can belong to other species.

- HMG-CoA => Acetyl-CoA + Acetoacetate in the cytosol. Hydroxymethylglutaryl Coenzyme A Lyase (EC 4.1.3.4), encoded by lpn:lpg1830.
- (R)-3-Hydroxybutanoate + NAD <=> NADH + H+ + Acetoacetate in the cytosol. 3-Hydroxybutanoate:Nad+ Oxidoreductase, Glyoxysome (EC 1.1.1.30), encoded by lpn:lpg2316.
- H+ + Acetoacetate => Acetone + CO2 in the cytosol. Acetoacetate Carboxy-Lyase (Acetone-Forming) (EC 4.1.1.4), encoded by lpf:lpl0708.